Streptomycin biosynthesis in Bifidobacterium longum subsp. longum KACC 91563
Subsystem of Path2Models BMID000000141018, a genome-scale metabolic model of Bifidobacterium longum subsp. longum KACC 91563. It holds 5 reactions and 5 genes.
The model assigns no subsystems; reactions are grouped by the KEGG pathway of their KEGG reaction, so a group may be only a fragment of its pathway. Arrows are two-way because the pipeline did not curate directions.

- H(+) + beta-D-glucose 6-phosphate(2-) + ADP <=> ATP + D-glucopyranose in the intracellular. ATP:D-glucose 6-phosphotransferase (EC 2.7.1.1, 2.7.1.2), encoded by BLNIAS_00479.
- H2O + 1D-myo-inositol 3-phosphate(2-) <=> myo-inositol + phosphate in the intracellular. 1D-myo-Inositol 3-phosphate phosphohydrolase (EC 3.1.3.25), encoded by BLNIAS_00677.
- H2O + dTDP-4-dehydro-6-deoxy-alpha-D-glucose <=> dTDP-alpha-D-glucose in the intracellular. dTDPglucose 4,6-hydro-lyase (EC 4.2.1.46), encoded by BLNIAS_00105.
- H(+) + diphosphate(3-) + dTDP-alpha-D-glucose <=> H(+) + dTTP(3-) + alpha-D-glucose 1-phosphate(2-) in the intracellular. dTTP:alpha-D-glucose-1-phosphate thymidylyltransferase (EC 2.7.7.24, 2.7.7.33), encoded by BLNIAS_02241.
- beta-D-glucose 6-phosphate(2-) <=> alpha-D-glucose 1-phosphate(2-) in the intracellular. alpha-D-Glucose 1-phosphate 1,6-phosphomutase (EC 5.4.2.2, 5.4.2.5), encoded by BLNIAS_00353.